Cardiolipin Biosynthesis CL(16:0/18:2(9Z,12Z)/18:2(9Z,12Z)/16:1(9Z)) (SMP0027281, PW028158)

Organism: Homo sapiens
Category: Metabolic

Description
Cardiolipin (CL) is an important component of the inner mitochondrial membrane where it constitutes about 20% of the total lipid composition. It is essential for the optimal function of numerous enzymes that are involved in mitochondrial energy metabolism. (Wikipedia) Cardiolipin biosynthesis occurs mainly in the mitochondria, but there also exists an alternative synthesis route for CDP-diacylglycerol that takes place in the endoplasmic reticulum. This second route may supplement this pathway. All membrane-localized enzymes are coloured dark green in the image. First, dihydroxyacetone phosphate (or glycerone phosphate) from glycolysis is used by the cytosolic enzyme glycerol-3-phosphate dehydrogenase [NAD(+)] to synthesize sn-glycerol 3-phosphate. Second, the mitochondrial outer membrane enzyme glycerol-3-phosphate acyltransferase esterifies an acyl-group to the sn-1 position of sn-glycerol 3-phosphate to form 1-acyl-sn-glycerol 3-phosphate (lysophosphatidic acid or LPA). Third, the enzyme 1-acyl-sn-glycerol-3-phosphate acyltransferase converts LPA into phosphatidic acid (PA or 1,2-diacyl-sn-glycerol 3-phosphate) by esterifying an acyl-group to the sn-2 position of the glycerol backbone. PA is then transferred to the inner mitochondrial membrane to continue cardiolipin synthesis. Fourth, magnesium-dependent phosphatidate cytidylyltransferase catalyzes the conversion of PA into CDP-diacylglycerol. Fifth, CDP-diacylglycerol--glycerol-3-phosphate 3-phosphatidyltransferase synthesizes phosphatidylglycerophosphate (PGP). Sixth, phosphatidylglycerophosphatase and protein-tyrosine phosphatase dephosphorylates PGP to form phosphatidylglycerol (PG). Last, cardiolipin synthase catalyzes the synthesis of cardiolipin by transferring a phosphatidyl group from a second CDP-diacylglycerol to PG. It requires a divalent metal cation cofactor.

Proteins
Phosphatidate cytidylyltransferase 2 (CDS2, O95674); Cardiolipin synthase (CRLS1, Q9UJA2); CDP-diacylglycerol--glycerol-3-phosphate 3-phosphatidyltransferase, mitochondrial (PGS1, Q32NB8); Glycerol-3-phosphate acyltransferase 1, mitochondrial (GPAM, Q9HCL2); Glycerol-3-phosphate dehydrogenase [NAD(+)], cytoplasmic (GPD1, P21695); Phosphatidylglycerophosphatase and protein-tyrosine phosphatase 1 (PTPMT1, Q8WUK0); 1-acyl-sn-glycerol-3-phosphate acyltransferase epsilon (AGPAT5, Q9NUQ2)

Metabolites
CDP-DG(16:0/18:2(9Z,12Z)); CDP-DG(18:2(9Z,12Z)/16:1(9Z)); CL(16:0/18:2(9Z,12Z)/18:2(9Z,12Z)/16:1(9Z)); Coenzyme A; Cytidine monophosphate; Cytidine triphosphate; Dihydroxyacetone phosphate; Glycerol 3-phosphate; Hydrogen Ion; LPA(16:0/0:0); Linoleoyl-CoA; NAD; NADH; PA(16:0/18:2(9Z,12Z)); PG(16:0/18:2(9Z,12Z)); PGP(16:0/18:2(9Z,12Z)); Palmityl-CoA; Phosphate; Pyrophosphate; Water

Reactions
1. NADH + Dihydroxyacetone phosphate + Hydrogen Ion => NAD + Glycerol 3-phosphate; catalysed by Glycerol-3-phosphate dehydrogenase [NAD(+)], cytoplasmic (GPD1)
2. Palmityl-CoA + Glycerol 3-phosphate => Coenzyme A + LPA(16:0/0:0); catalysed by Glycerol-3-phosphate acyltransferase 1, mitochondrial (GPAM)
3. Linoleoyl-CoA + LPA(16:0/0:0) => Coenzyme A + PA(16:0/18:2(9Z,12Z)); catalysed by 1-acyl-sn-glycerol-3-phosphate acyltransferase epsilon (AGPAT5)
4. Cytidine triphosphate + PA(16:0/18:2(9Z,12Z)) => CDP-DG(16:0/18:2(9Z,12Z)) + Pyrophosphate; catalysed by Phosphatidate cytidylyltransferase 2 (CDS2); EC 2.7.7.41
5. CDP-DG(16:0/18:2(9Z,12Z)) + Glycerol 3-phosphate => Cytidine monophosphate + PGP(16:0/18:2(9Z,12Z)); catalysed by CDP-diacylglycerol--glycerol-3-phosphate 3-phosphatidyltransferase, mitochondrial (PGS1); EC 2.7.8.5
6. Water + PGP(16:0/18:2(9Z,12Z)) => PG(16:0/18:2(9Z,12Z)) + Phosphate; catalysed by Phosphatidylglycerophosphatase and protein-tyrosine phosphatase 1 (PTPMT1)
7. CDP-DG(18:2(9Z,12Z)/16:1(9Z)) + PG(16:0/18:2(9Z,12Z)) => Cytidine monophosphate + CL(16:0/18:2(9Z,12Z)/18:2(9Z,12Z)/16:1(9Z)); catalysed by Cardiolipin synthase (CRLS1)

Linked pathways
Glycolysis via Dihydroxyacetone phosphate

References
PMID 16678169, PMID 21173190, PMID 22409430, PMID 18238778, PMID 16460752, PMID 24549054, PMID 7772607, PMID 14702039, PMID 17974005